One subsystem of filtered-Reactions.tbl (DriesClose/Validation-PaRMMoSaHN), a genome-scale metabolic model of an organism or community that the file does not name: 31 reactions and 2 genes.

- 2 H2O2 → 2 H2O + O2 in the cytosol. hydrogen-peroxide:hydrogen-peroxide oxidoreductase (EC 1.11.1.6, 1.11.1.21), encoded by EGBHEG_20080.
- H2O + NADP + 2,5-Dioxopentanoate ⇌ 2 H+ + 2-Oxoglutarate + NADPH in the cytosol. 2,5-dioxopentanoate:NADP+ 5-oxidoreductase (EC 1.2.1.3, 1.1.1.70), encoded by EGBHEG_12345.
- H2O2 + Methanol → 2 H2O + Formaldehyde in the cytosol. methanol:hydrogen-peroxide oxidoreductase (EC 1.11.1.6, 1.11.1.21), encoded by EGBHEG_20080.
- H2O + NAD + Acetaldehyde → 2 H+ + NADH + Acetate in the cytosol. Acetaldehyde:NAD+ oxidoreductase (EC 1.2.1.3, 1.1.1.70), encoded by EGBHEG_12345.
- ATP + CoA + Acetate → PPi + H+ + AMP + Acetyl-CoA in the cytosol. Acetate:CoA ligase (AMP-forming) (EC 6.2.1.1), no gene assigned.
- ATP + Acetate → PPi + Acetyl adenylate in the cytosol. ATP:acetate adenylyltransferase (EC 6.2.1.1), no gene assigned.
- CoA + Acetyl adenylate → H+ + AMP + Acetyl-CoA in the cytosol. acetyl adenylate:CoA acetyltransferase (EC 6.2.1.1), no gene assigned.
- 2 H+ + NADH + beta-Alanine ⇌ H2O + NAD + 3-Aminopropanal in the cytosol. 3-aminopropanal:NAD+ oxidoreductase (EC 1.2.1.3, 1.1.1.70), encoded by EGBHEG_12345.
- H2O + NAD + D-Glyceraldehyde → 2 H+ + NADH + Glycerate in the cytosol. D-Glyceraldehyde:NAD+ oxidoreductase (EC 1.2.1.3, 1.1.1.70), encoded by EGBHEG_12345.
- H2O + NADP + 4-Aminobutanal → 2 H+ + NADPH + GABA in the cytosol. 4-Aminobutyraldehyde:NAD+ oxidoreductase (EC 1.2.1.3, 1.1.1.70), encoded by EGBHEG_12345.
- H2O + NAD + 4-Aminobutanal → 2 H+ + NADH + GABA in the cytosol. 4-aminobutanal:NAD+ 1-oxidoreductase (EC 1.2.1.3, 1.1.1.70), encoded by EGBHEG_12345.
- H2O + NAD + Indoleacetaldehyde ⇌ 2 H+ + NADH + Indoleacetate in the cytosol. Indole-3-acetaldehyde:NAD+ oxidoreductase (EC 1.2.1.3, 1.1.1.70), encoded by EGBHEG_12345.
- H2O + NAD + 2-Propyn-1-al ⇌ 2 H+ + NADH + Propynoate in the cytosol. 2-Propyn-1-al:NAD+ oxidoreductase (EC 1.2.1.3, 1.1.1.70), encoded by EGBHEG_12345.
- 2 H2O + NAD + Glucurone → 3 H+ + NADH + D-Glucarate in the cytosol. D-Glucuronolactone:NAD+ oxidoreductase (EC 1.2.1.3, 1.1.1.70), encoded by EGBHEG_12345.
- H2O + NAD + 4-Trimethylammoniobutanal ⇌ 2 H+ + NADH + gamma-butyrobetaine in the cytosol. 4-Trimethylammoniobutanal:NAD+ 1-oxidoreductase (EC 1.2.1.3, 1.1.1.70), encoded by EGBHEG_12345.
- H2O + NAD + Protocatechuatealdehyde ⇌ 2 H+ + NADH + Homoprotocatechuate in the cytosol. 3,4-Dihydroxyphenylacetaldehyde:NAD+ oxidoreductase (EC 1.2.1.3, 1.1.1.70), encoded by EGBHEG_12345.
- H2O + NAD + 3-Oxo-2-methylpropanoate ⇌ 2 H+ + NADH + Methylmalonate in the cytosol. (S)-Methylmalonate semialdehyde:NAD+ oxidoreductase (EC 1.2.1.3, 1.1.1.70), encoded by EGBHEG_12345.
- H2O + NAD + Imidazole acetaldehyde ⇌ 2 H+ + NADH + 4-Imidazoleacetate in the cytosol. Imidazole acetaldehyde:NAD+ oxidoreductase (EC 1.2.1.3, 1.1.1.70), encoded by EGBHEG_12345.
- H2O + NAD + 3alpha,7alpha-Dihydroxy-5beta-cholestan-26-al ⇌ 2 H+ + NADH + 3alpha,7alpha-Dihydroxy-5beta-cholestanate in the cytosol. 3alpha,7alpha-Dihydroxy-5beta-cholestan-26-al:NAD+ oxidoreductase (EC 1.2.1.3, 1.1.1.70), encoded by EGBHEG_12345.
- H2O + NAD + 3,4-Dihydroxymandelaldehyde ⇌ 2 H+ + NADH + Dihydroxymandelic acid in the cytosol. 3,4-Dihydroxymandelaldehyde:NAD+ oxidoreductase (EC 1.2.1.3, 1.1.1.70), encoded by EGBHEG_12345.
- H2O + NAD + 3-Methoxy-4-hydroxyphenylglycolaldehyde ⇌ 2 H+ + NADH + Vanillylmandelic acid in the cytosol. 3-Methoxy-4-hydroxyphenylglycolaldehyde:NAD+ oxidoreductase (EC 1.2.1.3, 1.1.1.70), encoded by EGBHEG_12345.
- H2O + NAD + 5-Hydroxyindoleacetaldehyde ⇌ 2 H+ + NADH + 5-Hydroxyindoleacetate in the cytosol. 5-Hydroxyindoleacetaldehyde:NAD+ oxidoreductase (EC 1.2.1.3, 1.1.1.70), encoded by EGBHEG_12345.
- H2O + NAD + N4-Acetylaminobutanal ⇌ 2 H+ + NADH + 4-Acetamidobutanoate in the cytosol. N4-Acetylaminobutanal:NAD+ oxidoreductase (EC 1.2.1.3, 1.1.1.70), encoded by EGBHEG_12345.
- H2O + NAD + 2-Chloroethanal ⇌ 2 H+ + NADH + Chloroacetic acid in the cytosol. Chloroacetaldehyde:NAD+ oxidoreductase (EC 1.2.1.3, 1.1.1.70), encoded by EGBHEG_12345.
- H2O + NAD + Perillaldehyde ⇌ 2 H+ + NADH + Perillic acid in the cytosol. Aldehyde:NAD+ oxidoreductase (EC 1.2.1.3, 1.1.1.70), encoded by EGBHEG_12345.
- H2O + NAD + octanal ⇌ 2 H+ + NADH + octanoate in the cytosol. 1-octanal dehydrogenase (NAD+) (EC 1.2.1.3, 1.1.1.70), encoded by EGBHEG_12345.
- H2O + NAD + 1-Octanal ⇌ 2 H+ + NADH + octanoate in the cytosol. fatty aldehyde dehydrogenase (EC 1.2.1.3, 1.1.1.70), encoded by EGBHEG_12345.
- 4 O2 + 2 3-Hydroxyanthranilate → 2 H+ + 2 H2O2 + 2 O2- + Cinnavalininate in the cytosol. Hydorogen-peroxide:hydrogen-peroxide oxidoreductase (EC 1.11.1.6, 1.11.1.21), encoded by EGBHEG_20080.
- H2O + NADP + Acetaldehyde → 2 H+ + NADPH + Acetate in the cytosol. aldehyde dehydrogenase, putative / antiquitin, putative (EC 1.2.1.3, 1.1.1.70), encoded by EGBHEG_12345.
- H2O + NAD + 3-Butyn-1-al ⇌ 2 H+ + NADH + 3-Butynoate in the cytosol. 3-Butyn-1-al:NAD+ oxidoreductase (EC 1.2.1.3, 1.1.1.70), encoded by EGBHEG_12345.
- H2O + NAD + 2-Oxopropanal → 2 H+ + Pyruvate + NADH in the cytosol. ALDEHYDE DEHYDROGENASE (EC 1.2.1.3, 1.1.1.70), encoded by EGBHEG_12345.

Subsystem: ethanol degradation IV